gapfilled_cpd11462_c0 (C-CoMP-STC/GEM-mit1002): superpathway of chorismate metabolism
Organism: an organism or community that the file does not name
3 reactions and 5 genes.
The model file names no subsystems; reactions are grouped by the subsystem or pathway that their identifiers have in BiGG, VMH, KEGG or MetaCyc, so a group may be only a fragment of its pathway.

1. 5-demethylubiquinone-8 methyltransferase (rxn08353_c0), EC 2.1.1.64
   S-Adenosyl-L-methionine + 2-Octaprenyl-3-methyl-5-hydroxy-6-methoxy-1,4-benzoquinol <=> S-Adenosyl-homocysteine + H+ + Ubiquinol-8  (cytosol)
   Genes: 3656 or 2109

2. 2-Octaprenyl-6-methoxy-benzoquinol methylase (rxn09039_c0), EC 2.1.1.201
   S-Adenosyl-L-methionine + 2-Octaprenyl-6-methoxy-1,4-benzoquinol <=> S-Adenosyl-homocysteine + H+ + 2-Octaprenyl3-methyl-6-methoxy- 1,4-benzoquinol  (cytosol)
   Genes: 3512

3. GTP 7,8-8,9-dihydrolase (rxn00299_c0), EC 3.5.4.16
   H2O + GTP => Formate + H+ + 7,8-Dihydroneopterin 3'-triphosphate  (cytosol)
   Genes: 3740 or 3636

Genes: 3656, 2109, 3740, 3636, 3512